AGORA2 Bacteroides salyersiae ERR1022329: Vitamin B2 metabolism
Organism: Bacteroides salyersiae ERR1022329
12 reactions and 11 genes.

reaction | equation | compartment | EC | gene rule | PMID
DB4PS: 3,4-Dihydroxy-2-butanone-4-phosphate synthase | D-ribulose 5-phosphate(2-) -> 3,4-dihydroxy-2-butanone 4-phosphate + Formate + H+ | cytosol | 4.1.99.12 | ERR1022329.contigs.RAST.CDS.1842 and ERR1022329.contigs.RAST.CDS.1842 | -
RBFSa: riboflavin synthase | 4-(1-D-Ribitylamino)-5-aminouracil + 3,4-dihydroxy-2-butanone 4-phosphate -> 6,7-Dimethyl-8-(1-D-ribityl)lumazine + 2 H2O + phosphate | cytosol | 2.5.1.9 | ERR1022329.contigs.RAST.CDS.2844 | -
RBFSb: riboflavin synthase | 2 6,7-Dimethyl-8-(1-D-ribityl)lumazine -> 4-(1-D-Ribitylamino)-5-aminouracil + Riboflavin | cytosol | 2.5.1.9 | ERR1022329.contigs.RAST.CDS.149 | -
RBFK: Riboflavin Kinase | ATP + Riboflavin -> ADP + FMN + H+ | cytosol | 2.7.1.26 | ERR1022329.contigs.RAST.CDS.2235 and ERR1022329.contigs.RAST.CDS.2235 | -
FMNAT: FMN Adenylyltransferase | ATP + FMN + H+ -> FAD + Diphosphate | cytosol | 2.7.7.2 | ERR1022329.contigs.RAST.CDS.2235 and ERR1022329.contigs.RAST.CDS.2235 | -
FERO: Ferroxidase | 4 Fe2+ + 4 H+ + O2 -> 4 Fe3+ + 2 H2O | cytosol | 1.16.3.1 | ERR1022329.contigs.RAST.CDS.1016 | -
GTPCII: GTP cyclohydrolase II | GTP + 3 H2O -> 2,5-Diamino-6-hydroxy-4-(5-phosphoribosylamino)-pyrimidine + Formate + 2 H+ + Diphosphate | cytosol | 3.5.4.25 | ERR1022329.contigs.RAST.CDS.1842 | -
DHPPDA: diaminohydroxyphosphoribosylaminopyrimidine deaminase | 2,5-Diamino-6-hydroxy-4-(5-phosphoribosylamino)-pyrimidine + H2O + H+ -> 5-Amino-6-(5-phosphoribosylamino)uracil + Ammonium | cytosol | 3.5.4.26 | ERR1022329.contigs.RAST.CDS.764 and ERR1022329.contigs.RAST.CDS.764 | -
APRAUR: 5-amino-6-(5-phosphoribosylamino)uracil reductase | 5-Amino-6-(5-phosphoribosylamino)uracil + H+ + NADPH -> 5-Amino-6-(5-phosphoribitylamino)uracil + NADP+ | cytosol | 1.1.1.193 | ERR1022329.contigs.RAST.CDS.764 | -
PMDPHT: pyrimidine phosphatase | 5-Amino-6-(5-phosphoribitylamino)uracil + H2O -> 4-(1-D-Ribitylamino)-5-aminouracil + phosphate | cytosol | 3.1.3.- | - | -
GTPDPK: GTP diphosphokinase | ATP + GTP -> AMP + Guanosine 3-diphosphate 5-triphosphate + H+ | cytosol | 2.7.6.5 | ERR1022329.contigs.RAST.CDS.1637 or ERR1022329.contigs.RAST.CDS.2629 | -
NTD5_a: 5-Nucleotidase (dTMP) | H2O + NMN -> phosphate + N-Ribosylnicotinamide | cytosol | 3.1.3.35, 3.1.3.5, 3.1.3.89 | ERR1022329.contigs.RAST.CDS.1819 or ERR1022329.contigs.RAST.CDS.1820 or ERR1022329.contigs.RAST.CDS.1108 | -

Genes: ERR1022329.contigs.RAST.CDS.764, ERR1022329.contigs.RAST.CDS.1842, ERR1022329.contigs.RAST.CDS.1016, ERR1022329.contigs.RAST.CDS.2235, ERR1022329.contigs.RAST.CDS.1637, ERR1022329.contigs.RAST.CDS.2629, ERR1022329.contigs.RAST.CDS.1819, ERR1022329.contigs.RAST.CDS.1820, ERR1022329.contigs.RAST.CDS.1108, ERR1022329.contigs.RAST.CDS.2844, ERR1022329.contigs.RAST.CDS.149